4-chlorocatechol degradation in an organism or community that the file does not name
Subsystem of GCA_013009555.1 (dienerlab/2026_strain_course), a genome-scale metabolic model of an organism or community that the file does not name. It holds 3 reactions and 1 gene.

reaction | equation | compartment | EC | gene rule | PMID
rxn02141_c0: 3-oxoadipate:NAD+ oxidoreductase | H+ + NADH + Maleylacetate => NAD + 3-Oxoadipate | cytosol | 1.3.1.32 | CP046176_1_517 | -
rxn02142_c0: 3-oxoadipate:NADP+ oxidoreductase | H+ + NADPH + Maleylacetate => NADP + 3-Oxoadipate | cytosol | 1.3.1.32 | CP046176_1_517 | -
rxn16086_c0: maleylacetate reductase | H+ + NADH + 5-Methylmaleylacetate => NAD + 2-Methyl-3-oxoadipate | cytosol | 1.3.1.32 | CP046176_1_517 | -